Pathway: Ascorbate and aldarate metabolism - Actinomyces sp. HMT897
KEGG pathway acth00053
Organism: Actinomyces sp. HMT897 (Prokaryotes > Bacteria > Actinomycetota > Actinomyces)
Genes are placed on KEGG's reference pathway by orthology. The organism may not use every step.
Only part of this genome's gene assignments is listed here.
Class: Metabolism > Carbohydrate metabolism

[Reactions]
* UDP-glucose => UDP-glucuronate. UDP-glucose + H2O + 2 NAD+ <=> UDP-glucuronate + 2 NADH + 2 H+ (R00286, EC 1.1.1.22). Catalysed by UDPglucose 6-dehydrogenase: JJJ15_02330.
